# Pentose phosphate pathway - Thermotoga sp. 2812B
KEGG pathway thq00030
Organism: Thermotoga sp. 2812B (Prokaryotes > Bacteria > Thermotogota > Thermotoga)
Genes are placed on KEGG's reference pathway by orthology. The organism may not use every step.
Class: Metabolism > Carbohydrate metabolism

[Pentose phosphate pathway (Pentose phosphate cycle) (module M00004, complete in this genome)]
1) beta-D-Glucose 6-phosphate => D-Glucono-1,5-lactone 6-phosphate. beta-D-Glucose 6-phosphate + NADP+ <=> D-Glucono-1,5-lactone 6-phosphate + NADPH + H+ (R02736, EC 1.1.1.363, 1.1.1.49). Catalysed by glucose-6-phosphate 1-dehydrogenase: T2812B_08225. Alternatively: beta-D-Glucose 6-phosphate + NAD+ <=> D-Glucono-1,5-lactone 6-phosphate + NADH + H+ (R10907, EC 1.1.1.363). Catalysed by glucose-6-phosphate 1-dehydrogenase: T2812B_08225.
2) D-Glucono-1,5-lactone 6-phosphate => 6-Phospho-D-gluconate. D-Glucono-1,5-lactone 6-phosphate + H2O <=> 6-Phospho-D-gluconate (R02035, EC 3.1.1.31). Catalysed by 6-phosphogluconolactonase: T2812B_08230.
3) 6-Phospho-D-gluconate => D-Ribulose 5-phosphate. 6-Phospho-D-gluconate + NADP+ <=> D-Ribulose 5-phosphate + CO2 + NADPH + H+ (R01528, EC 1.1.1.44). Catalysed by 6-phosphogluconate dehydrogenase: T2812B_02495. Alternatively: 6-Phospho-D-gluconate + NAD+ <=> D-Ribulose 5-phosphate + CO2 + NADH + H+ (R10221, EC 1.1.1.343). Catalysed by 6-phosphogluconate dehydrogenase: T2812B_02495.
4) D-Ribulose 5-phosphate <=> D-Xylulose 5-phosphate (R01529, EC 5.1.3.1). Catalysed by ribulose-phosphate 3-epimerase: T2812B_05560.
5) From the product of step 3: D-Ribulose 5-phosphate <=> D-Ribose 5-phosphate. D-Ribose 5-phosphate <=> D-Ribulose 5-phosphate (R01056, EC 5.3.1.6). Catalysed by ribose 5-phosphate isomerase B: T2812B_08590.
6) D-Ribose 5-phosphate + D-Xylulose 5-phosphate <=> Sedoheptulose 7-phosphate + D-Glyceraldehyde 3-phosphate. Sedoheptulose 7-phosphate + D-Glyceraldehyde 3-phosphate <=> D-Ribose 5-phosphate + D-Xylulose 5-phosphate (R01641, EC 2.2.1.1). Catalysed by transketolase: T2812B_05360, T2812B_09125, T2812B_09130.
7) Sedoheptulose 7-phosphate + D-Glyceraldehyde 3-phosphate <=> D-Erythrose 4-phosphate + D-Fructose 6-phosphate (R08575, EC 2.2.1.2). Catalysed by transaldolase: T2812B_03255.
8) D-Erythrose 4-phosphate + D-Xylulose 5-phosphate <=> D-Fructose 6-phosphate + D-Glyceraldehyde 3-phosphate. D-Fructose 6-phosphate + D-Glyceraldehyde 3-phosphate <=> D-Erythrose 4-phosphate + D-Xylulose 5-phosphate (R01067, EC 2.2.1.1). Catalysed by transketolase: T2812B_05360, T2812B_09125, T2812B_09130.
9) D-Fructose 6-phosphate <=> alpha-D-Glucose 6-phosphate. alpha-D-Glucose 6-phosphate <=> D-Fructose 6-phosphate (R13199, EC 5.3.1.9). Catalysed by glucose-6-phosphate isomerase: T2812B_07215.
10) alpha-D-Glucose 6-phosphate <=> beta-D-Glucose 6-phosphate (R02739, EC 5.3.1.9). Catalysed by glucose-6-phosphate isomerase: T2812B_07215.

[Formaldehyde assimilation, ribulose monophosphate pathway (module M00345, partly present)]
1) D-Ribulose 5-phosphate + Formaldehyde <=> D-arabino-Hex-3-ulose 6-phosphate. Reaction R05338. No gene is listed for this step.
2) D-arabino-Hex-3-ulose 6-phosphate <=> D-Fructose 6-phosphate. Reaction R05339. No gene is listed for this step.
3) D-Fructose 6-phosphate => D-Fructose 1,6-bisphosphate. ATP + D-Fructose 6-phosphate <=> ADP + D-Fructose 1,6-bisphosphate (R00756, EC 2.7.1.11). Catalysed by 6-phosphofructokinase 1: T2812B_03755; ATP-dependent phosphofructokinase / diphosphate-dependent phosphofructokinase: T2812B_03315.
4) D-Fructose 1,6-bisphosphate <=> D-Glyceraldehyde 3-phosphate. D-Fructose 1,6-bisphosphate <=> Glycerone phosphate + D-Glyceraldehyde 3-phosphate (R01068, EC 4.1.2.13). Catalysed by fructose-bisphosphate aldolase, class II: T2812B_03435; fructose-bisphosphate aldolase, class I: T2812B_03200.

[Further reactions]
  2-Dehydro-3-deoxy-6-phospho-D-gluconate <=> D-Glyceraldehyde 3-phosphate + Pyruvate (R05605, EC 4.1.2.14). Catalysed by 2-dehydro-3-deoxyphosphogluconate aldolase / (4S)-4-hydroxy-2-oxoglutarate aldolase: T2812B_04470.
  D-Ribose 5-phosphate <=> 5-Phospho-alpha-D-ribose 1-diphosphate. ATP + D-Ribose 5-phosphate <=> AMP + 5-Phospho-alpha-D-ribose 1-diphosphate (R01049, EC 2.7.6.1). Catalysed by ribose-phosphate pyrophosphokinase: T2812B_06480.
  2-Dehydro-3-deoxy-D-gluconate => 2-Dehydro-3-deoxy-6-phospho-D-gluconate. ATP + 2-Dehydro-3-deoxy-D-gluconate <=> ADP + 2-Dehydro-3-deoxy-6-phospho-D-gluconate (R01541, EC 2.7.1.45). Catalysed by 2-dehydro-3-deoxygluconokinase: T2812B_04465.
  D-Fructose 6-phosphate <=> D-Fructose 1,6-bisphosphate. Diphosphate + D-Fructose 6-phosphate <=> Orthophosphate + D-Fructose 1,6-bisphosphate (R00764, EC 2.7.1.90). Catalysed by ATP-dependent phosphofructokinase / diphosphate-dependent phosphofructokinase: T2812B_03315.
  alpha-D-Glucose 6-phosphate <=> beta-D-Fructose 6-phosphate (R02740, EC 5.3.1.9). Catalysed by glucose-6-phosphate isomerase: T2812B_07215.
  D-Gluconic acid => 6-Phospho-D-gluconate. ATP + D-Gluconic acid <=> ADP + 6-Phospho-D-gluconate (R01737, EC 2.7.1.12). Catalysed by gluconokinase: T2812B_02470.
  D-Glycerate => 2-Phospho-D-glycerate. D-Glycerate + ATP <=> 2-Phospho-D-glycerate + ADP (R08572, EC 2.7.1.165). Catalysed by glycerate 2-kinase: T2812B_06260.
  D-Ribose <=> D-Ribose 5-phosphate. ATP + D-Ribose <=> ADP + D-Ribose 5-phosphate (R01051, EC 2.7.1.15). Catalysed by ribokinase: T2812B_09120.
  alpha-D-Ribose 1-phosphate <=> D-Ribose 5-phosphate (R01057, EC 5.4.2.7). Catalysed by phosphopentomutase: T2812B_03965.
  2-Deoxy-D-ribose 1-phosphate <=> 2-Deoxy-D-ribose 5-phosphate (R02749, EC 5.4.2.7). Catalysed by phosphopentomutase: T2812B_03965.
  2-Deoxy-D-ribose 5-phosphate <=> D-Glyceraldehyde 3-phosphate. 2-Deoxy-D-ribose 5-phosphate <=> D-Glyceraldehyde 3-phosphate + Acetaldehyde (R01066, EC 4.1.2.4). Catalysed by deoxyribose-phosphate aldolase: T2812B_06130.
  Deoxyribose <=> 2-Deoxy-D-ribose 5-phosphate. 2-Deoxy-D-ribose 5-phosphate + ADP <=> Deoxyribose + ATP (R02750, EC 2.7.1.15). Catalysed by ribokinase: T2812B_09120.

[Modules complete in this genome]
  Glucuronate degradation, glucuronate => pyruvate + glyceraldehyde-3P (M00061)
  Pentose phosphate pathway (Pentose phosphate cycle) (M00004)
  PRPP biosynthesis, ribose-5P => PRPP (M00005)
  Pentose phosphate pathway, oxidative phase, glucose-6P => ribulose-5P (M00006)
  Pentose phosphate pathway, non-oxidative phase, fructose-6P => ribose-5P (M00007)
